SRR9222281.asm1 (Gibbons-Lab/2021_microbiome_course_data), a genome-scale metabolic model of an organism or community that the file does not name: subsystems with one or two reactions
The model file names no subsystems; reactions are grouped by the subsystem or pathway that their identifiers have in BiGG, VMH, KEGG or MetaCyc, so a group may be only a fragment of its pathway.

1 2 Propanediol Catabolism
1. R Propane 1 2 diol dehydratase (12PPDRDH)
   (R)-Propane-1,2-diol => H2O + Propanal  (cytosol)
2. Methylmalonate-semialdehyde dehydrogenase (propanol) (MMSAD2), EC 1.2.1.87
   CoA + NAD+ + Propanal => H+ + NADH + Propanoyl-CoA  (cytosol)
   Genes: k141_1125_137 or k141_2025_53

Alternate Carbon
1. 1,3-propanediol dehydrogenase (13PPDH2_1)
   H+ + L-Lactaldehyde + NADPH <=> 1,3-Propanediol + NADP+  (cytosol)
   Genes: k141_481_6
2. Manose epimerase (MANE)
   D-Mannose <=> D-Glucose  (cytosol)
   Genes: k141_90_9

Pantothenate and CoA biosynthesis
1. 2-dehydropantoate formaldehyde-lyase (3-methyl-2-oxobutanoate-forming) (2DHPFALDL), EC 2.1.2.11, 4.1.2.12
   2-Dehydropantoate <=> 3-Methyl-2-oxobutanoate + Formaldehyde  (cytosol)
   Genes: k141_1585_159
2. Pantoate---beta-alanine ligase (PBAL), EC 6.3.2.1
   Beta-Alanine + ATP + (R)-Pantoate => AMP + H+ + (R)-Pantothenate + Diphosphate  (cytosol)
   Genes: k141_1585_158

Ubiquinone and other terpenoid-quinone biosynthesis
1. 2 succinyl 6 hydroxy 2 4 cyclohexadiene 1 carboxylate synthase (2S6HCCi), EC 2.2.1.9, 2.5.1.64, 4.1.1.71, 4.1.3.-, 4.2.99.20
   2-Oxoglutarate + H+ + Isochorismate <=> 2-Succinyl-6-hydroxy-2,4-cyclohexadiene-1-carboxylate + CO2 + Pyruvate  (cytosol)
   Genes: k141_2025_209 or k141_614_1
2. R05611 (OPP)
   All-trans-Heptaprenyl diphosphate + Isopentenyl diphosphate => All-trans-Octaprenyl diphosphate + Diphosphate  (cytosol)
   Genes: k141_1387_3 or k141_481_172

Alanine, aspartate and glutamate metabolism
1. 3-Aminopropanoate 2-oxoglutarate aminotransferase (3A2OA)
   2-Oxoglutarate + Beta-Alanine <=> L-Glutamate + Malonate semialdehyde  (cytosol)
   Genes: k141_1483_340 or k141_233_53
2. Aspartate 4-decarboxylase (ASP4DC), EC 4.1.1.12
   L-Aspartate + H+ => L-Alanine + CO2  (cytosol)
   Genes: k141_857_2

Benzoate degradation
1. 3-oxoadipyl-CoA thiolase (3OXCOAT), EC 2.3.1.16, 2.3.1.174
   CoA + 3-Oxoadipyl-CoA => Acetyl-CoA + Succinyl-CoA  (cytosol)
   Genes: k141_1483_158 or k141_1527_7
2. 4 carboxymuconolactone decarboxylase (CMLDC), EC 4.1.1.44
   4-Carboxymuconolactone + H+ => 5-Oxo-4,5-dihydrofuran-2-acetate + CO2  (cytosol)
   Genes: k141_1242_51

Urea cycle and metabolism of amino groups
1. 4-Aminobutyraldehyde:NAD+ oxidoreductase (4ABUTD), EC 1.2.1.3
   4-Aminobutanal + H2O + NADP+ <=> 4-Aminobutanoate + 2 H+ + NADPH  (cytosol)
   Genes: k141_2288_136 or k141_492_44

Cofactor and Prosthetic Group Biosynthesis, Thiamine Metabolism
1. 4 hydroxy benzyl alcohol dehydrogenase (4HBADH)
   4-Hydroxy-benzyl alcohol + NAD+ <=> 4-Hydroxybenzaldehyde + H+ + NADH  (cytosol)

penicillin breakdown
1. 6 aminopenicillanic acid transport via outer membrane porin (6APAt1)
   6 Aminopenicillanic acid [extracellular space] <=> 6 Aminopenicillanic acid [periplasm]
   Genes: k141_1084_36 or k141_233_87 or k141_2412_132 or k141_2630_58
2. Penicillin transport via outer membrane porin (PENGt1)
   Penicillin G C16H18N2O4S [extracellular space] <=> Penicillin G C16H18N2O4S [periplasm]
   Genes: k141_1084_36 or k141_233_87 or k141_2412_132 or k141_2630_58

PHB byosynthesis
1. Acetoacetyl CoA reductase (AACOAR_syn), EC 1.1.1.36
   Acetoacetyl-CoA + H+ + NADPH <=> (R)-3-Hydroxybutyryl-CoA + NADP+  (cytosol)
   Genes: k141_259_40

Pentose and glucuronate interconversions
1. Alpha-N-arabinofuranosidase (ABFA)
   Alpha-L-Arabinan (3 subunits) + 2 H2O => 3 L-Arabinose  (extracellular space)
   Genes: k141_733_1

Aminosugars metabolism
1. Phosphoacetylglucosamine mutase (ACGAMPM), EC 5.4.2.3
   N-Acetyl-D-glucosamine 6-phosphate <=> N-Acetyl-D-glucosamine 1-phosphate  (cytosol)
   Genes: k141_481_161

Alternate Carbon, Butanediol Metabolism
1. Acetoin dehydrogenase (ACTD2)
   R Acetoin + CoA + NAD+ => Acetaldehyde + Acetyl-CoA + H+ + NADH  (cytosol)
   Genes: k141_2232_93 or (k141_1585_140 and k141_332_1)

Pyruvate Met
1. Acylphosphatase (2) (ACYP_2), EC 3.6.1.7
   Acetyl phosphate + H2O => Acetate + H+ + Phosphate  (cytosol)
   Genes: k141_548_3

Vitamins & Cofactor Biosynthesis
1. MNXR85327 (ADOCBIAH), EC 3.5.1.90
   Adenosyl cobinamide + H2O <=> Adenosyl-cobyric acid + 1-Aminopropan-2-ol  (cytosol)
   Genes: k141_2127_2

aminophosphonate metabolism
1. 2 aminoethylphosphonate pyruvate transaminase (AEPPYRTA), EC 2.6.1.37
   2-Aminoethylphosphonate + Pyruvate => Phosphonoacetaldehyde + L-Alanine + H+  (cytosol)
   Genes: k141_1280_2
2. Phosphonoacetaldehyde hydrolase (PALDH), EC 3.11.1.1
   Phosphonoacetaldehyde + H2O => Acetaldehyde + Phosphate  (cytosol)
   Genes: k141_1280_1 or k141_1280_2

Thiamine metabolism
1. 4 amino 5 hydroxymethyl 2 methylpyrimidine synthetase (AHMMPS)
   5-amino-1-(5-phospho-D-ribosyl)imidazole + 2 H+ => 4-Amino-5-hydroxymethyl-2-methylpyrimidine + Glycolaldehyde + Phosphate  (cytosol)
   Genes: k141_2167_13
2. Thiazole synthesis from xylulose (THZSN_1)
   L-Cysteine + 1-deoxy-D-xylulose + Oxidized ferredoxin + L-Tyrosine => 4-Hydroxy-benzyl alcohol + 4-Methyl-5-(2-hydroxyethyl)-thiazole + CO2 + Reduced ferredoxin + H2O + 2 H+ + Ammonium + Pyruvate  (cytosol)
   Genes: k141_2167_17

Coenzymes and prosthetic groups
1. 4 amino 5 hydroxymethyl 2 methylpyrimidine synthetase (AHMMPS_1)
   5-amino-1-(5-phospho-D-ribosyl)imidazole + H2O => 4-Amino-5-hydroxymethyl-2-methylpyrimidine + Glycolaldehyde + 0.5 O2 + Phosphate  (cytosol)
   Genes: k141_2167_13
2. Biotin synthase (BTS_1), EC 2.8.1.6
   Dethiobiotin + 2 Sulfur => Biotin + Hydrogen sulfide  (cytosol)
   Genes: k141_2114_3

Amino acid metabolism: Cysteine and Methionine metabolism
1. O-aceytlhomoserine thiol lyase (AHSERL2_1)
   O Acetyl L homoserine + Hydrogen sulfide => Acetate + L-Homocysteine + H+  (cytosol)
   Genes: k141_698_2

IMP Biosynthesis
1. Phosphoribosylaminoimidazole carboxylase (AIRCr), EC 4.1.1.21
   5-amino-1-(5-phospho-D-ribosyl)imidazole + CO2 <=> 5-amino-1-(5-phospho-D-ribosyl)imidazole-4-carboxylate + H+  (cytosol)
   Genes: k141_1760_2 or k141_40_12 or (k141_40_11 and k141_40_12)

Ubiquinone Biosynthesis
1. S-adenosylmethione:2-demthylmenaquinone methyltransferase (menaquinone 8) (AMMQT8)
   2-Demethylmenaquinone 8 + S-Adenosyl-L-methionine + H+ => S-Adenosyl-L-homocysteine + Menaquinol 8  (cytosol)
   Genes: k141_1527_17

beta-Alanine metabolism
1. Nalpha-(beta-alanyl)-L-histidine hydrolase IR (NBAHH_ir)
   L-Carnosine + H2O => Beta-Alanine + L-Histidine  (cytosol)
   Genes: k141_1397_4 or k141_2630_54
2. B alanine pyruvate aminotransferase (APATr), EC 2.6.1.18
   Beta-Alanine + Pyruvate <=> L-Alanine + Malonate semialdehyde  (cytosol)
   Genes: k141_2114_2 or k141_296_33

Cofactor and Prosthetic Group Biosynthesis, Pantothenate and CoA Biosynthesis
1. ATP:pantetheine-4'-phosphate adenylyltransferase (APPAT), EC 2.7.7.3
   ATP + H+ + Pantetheine 4'-phosphate => Dephospho-CoA + Diphosphate  (cytosol)
   Genes: k141_1654_24

Urea cycle/amino group metabolism
1. Arginase (ARGN), EC 3.5.3.1
   L-Arginine + H2O => Ornithine + Urea  (cytosol)
   Genes: k141_659_1

ARG transport
1. Arginine/ornithine antiporter (ARGORNt7)
   L-Arginine [extracellular space] + Ornithine [cytosol] <=> L-Arginine [cytosol] + Ornithine [extracellular space]
   Genes: k141_1414_5 or k141_254_8

Alternate Carbon and Nitrogen source, Ectoine Metabolism
1. DABA aminotransferase (DABAAT2)
   L-2,4-Diaminobutanoate + 2-Oxoglutarate + H+ <=> L-Aspartate 4-semialdehyde + L-Glutamate  (cytosol)
   Genes: k141_2114_2 or k141_233_53
2. L aspartate semialdehyde dehydrogenase  NADP (ASPSALy)
   L-Aspartate 4-semialdehyde + H2O + NADP+ => L-Aspartate + 2 H+ + NADPH  (cytosol)
   Genes: k141_1483_341

ROS Detoxification
1. Catalase (CAT), EC 1.11.1.21, 1.11.1.6
   2 Hydrogen peroxide => 2 H2O + O2  (cytosol)
   Genes: k141_1673_4 or k141_2288_122 or k141_90_115
2. Superoxide dismutase (SPODM), EC 1.15.1.1
   2 H+ + 2 Superoxide anion => Hydrogen peroxide + O2  (cytosol)
   Genes: k141_2288_46 or k141_90_38

Glycerolipid Synthesis
1. CDAPPA HP (CDAPPA_HP), EC 3.6.1.26
   CDP-Diacylglycerol Hp specific + H2O => CMP + 2 H+ + Phosphatidic acid Hp specific  (cytosol)
   Genes: k141_90_87
2. DASYN HP (DASYN_HP), EC 2.7.7.41
   CTP + H+ + Phosphatidic acid Hp specific <=> CDP-Diacylglycerol Hp specific + Diphosphate  (cytosol)
   Genes: k141_1585_197

Carbon metabolism
1. MNXR26399 (COCO2)
   Carbon monoxide + 2 Oxidized ferredoxin + H2O <=> CO2 + 2 Reduced ferredoxin + 2 H+  (cytosol)
   Genes: k141_1483_119 and k141_1483_121

Sulfite metabolism
1. Cyanide sulfurtransferase (CYANST), EC 2.8.1.1
   Hydrogen cyanide + Thiosulfate => H+ + Sulfite + Thiocyanate  (cytosol)
   Genes: k141_1483_334 or k141_2288_147 or k141_560_133 or k141_9_74
2. 3-Mercaptopyruvate:Cyanide Sulfurtransferase (HMR_6515)
   Mercaptopyruvate + Sulfite => Pyruvate + Thiosulfate  (cytosol)
   Genes: k141_2288_147

UTP/CTP de novo Synthesis
1. DHORD3, EC 1.3.3.1
   (S)-Dihydroorotate + Menaquinone 6 => Menaquinol 6 + Orotate  (cytosol)
   Genes: k141_2152_123

Pyrimidine Biosynthesis
1. Dihydoorotic acid dehydrogenase (DHORD_NAD), EC 1.3.1.14
   NADH + Orotate + H+ => (S)-Dihydroorotate + NAD+  (cytosol)
   Genes: k141_2214_2

Alternate Carbon, Ascorbate and Aldarate Metabolism
1. 2 5 diketo D gluconate reductase (DKGLCNR3)
   2,5-diketo-D-gluconate + H+ + NADPH => 2-Dehydro-D-gluconate + NADP+  (cytosol)
   Genes: k141_718_28

Methionine Salvage
1. Enolase-phosphatase E1 (ENOPH), EC 3.1.3.77
   2,3-diketo-5-methylthio-1-phosphopentane + H2O => 1,2-Dihydroxy-5-(methylthio)pent-1-en-3-one + Phosphate  (cytosol)

Methane metabolism
1. Formate dehydrogenase (FDH), EC 1.2.1.2
   Formate + NAD+ => CO2 + NADH  (cytosol)
   Genes: k141_1242_58 or k141_2025_20 or k141_2128_75 or k141_254_25 or k141_416_31 or (k141_1242_58 and k141_90_27) or (k141_90_22 and k141_90_23 and k141_90_24 and k141_90_25)

Photosynthesis
1. Ferredoxin---NADP+ reductase (FNOR), EC 1.18.1.2
   2 Reduced ferredoxin + H+ + NADP+ <=> 2 Oxidized ferredoxin + NADPH  (cytosol)
   Genes: k141_2232_91 or (k141_2152_121 and k141_2232_91)

Cholesterol metabolism
1. Farnesyltranstransferase (FRTT), EC 2.5.1.29
   Farnesyl diphosphate + Isopentenyl diphosphate => Geranylgeranyl diphosphate + Diphosphate  (cytosol)
   Genes: k141_1125_72 or k141_1387_3 or k141_1585_196 or k141_2493_1

Putative Transporters
1. D-glucarate transport via proton symport, reversible (GLCRt2r)
   D-Glucarate [extracellular space] + H+ [extracellular space] => D-Glucarate [cytosol] + H+ [cytosol]
   Genes: k141_1483_212
2. 4-aminobutyrate/glutamate antiport (GLUABUTt7)
   4-Aminobutanoate [cytosol] + L-Glutamate [extracellular space] <=> 4-Aminobutanoate [extracellular space] + L-Glutamate [cytosol]
   Genes: k141_348_2

Glucan Metabolism
1. Glucan hydrolysis by beta-1,4- and beta-1,3 glucosidase (GLS)
   Beta-1,3/1,4-glucan (Barley, n=4, Glc beta1->3,4 Glc) + 3 H2O => 4 D-Glucose  (cytosol)
   Genes: k141_1617_1 or k141_2642_1 or k141_2657_5
2. Glucan hydrolysis by beta-1,4- and beta-1,3 glucosidase (GLS2)
   Beta-1,3/1,4-glucan (Barley, n=6, Glc beta1->3,4 Glc) + 5 H2O => 6 D-Glucose  (cytosol)
   Genes: k141_1617_1 or k141_2642_1 or k141_2657_5

Photorespiration/Glyoxylate Degredation
1. Gylcine dehydrogenase (deamidating) (GLYDHDA)
   Glyoxylate + H+ + NADH + Ammonium => Glycine + H2O + NAD+  (cytosol)
   Genes: k141_2228_2

Calvin cycle/Pentose phosphate pathway
1. Glyoxalase I; Ni-dependent (GLYOX_1), EC 4.4.1.5
   (R)-S-Lactoylglutathione <=> Reduced glutathione + Methylglyoxal  (cytosol)
   Genes: k141_2288_41

Hydrogen production
1. Bidirectional [NiFe] Hydrogenase (H2ASE_syn), EC 1.12.1.3, 1.12.1.5
   H+ + NADPH <=> Hydrogen + NADP+  (cytosol)
   Genes: k141_2025_193 and k141_2152_96

Phenylacetyl-CoA pathway
1. 3-hydroxyadipyl-CoA dehydrogenase (HADPCOADH)
   (3S)-3-Hydroxyadipyl-CoA => Hydrogen + 3-Oxoadipyl-CoA  (cytosol)
   Genes: k141_1483_65

Teichoic acid biosynthesis
1. Trans-hexaprenyltranstransferase (HEXTT), EC 2.5.1.-
   All trans Hexaprenyl diphosphate + Isopentenyl diphosphate => All-trans-Heptaprenyl diphosphate + Diphosphate  (cytosol)
   Genes: k141_1387_3 or k141_481_172

Citrate cycle (TCA cycle)
1. Isocitrate dehydrogenase (NAD) (ICDHx), EC 1.1.1.286, 1.1.1.41
   Isocitrate + NAD+ <=> 2-Oxoglutarate + CO2 + NADH  (cytosol)
   Genes: k141_236_13

Fatty acid elongation
1. B-ketoacyl synthetase (palmitate, n-C16:0) (KAS8), EC 2.3.1.41, 2.3.1.85
   Acetyl-CoA + 20 H+ + 7 Malonyl CoA + 14 NADPH => 7 CO2 + 8 CoA + 6 H2O + Hexadecanoate (n-C16:0) + 14 NADP+  (cytosol)
   Genes: k141_2288_367 or (k141_2029_1 and k141_2029_5) or (k141_2029_1 and k141_2029_3 and k141_2029_4 and k141_233_39) or (k141_1585_202 and k141_2029_1 and k141_2029_3 and k141_2029_4 and k141_2029_5 and k141_2288_8)

Laminarine Metabolism
1. Laminaribiase (LMN2)
   H2O + Laminaribiose => 2 D-Glucose  (cytosol)
   Genes: k141_1617_1 or k141_2657_5

Mannan Metabolism
1. Mannase (MANA2)
   H2O + Mannotriose (beta-1,4) => D-Mannose + Mannobiose (beta-1,4)  (cytosol)
2. Mannase (MANA1)
   H2O + Mannobiose (beta-1,4) => 2 D-Mannose  (cytosol)

Membrane Metabolism
1. MCBTS3
   ATP + (R)-3-Hydroxybutanoate + 2 L-Lysine + 2 NADP+ + 3.5 O2 + Octanoyl-CoA (n-C8:0CoA) + Salicylate + L-Serine => ADP + Carboxymycobactin T (R=8 carbon, final carbon is carboxyl group) + CO2 + CoA + 5 H2O + 2 H+ + 2 NADPH + Phosphate  (cytosol)
   Genes: k141_2232_5 and k141_2288_366 and k141_2288_367 and k141_2288_370 and k141_339_6

Cofactor and Prosthetic Group Biosynthesis, Terpenoid backbone biosynthesis
1. 2-C-methyl-D-erythritol 4-phosphate cytidylyltransferase (MEPCT_1)
   2-C-methyl-D-erythritol 4-phosphate + CTP + H+ => 4-(cytidine 5'-diphospho)-2-C-methyl-D-erythritol + Diphosphate  (cytosol)
   Genes: k141_1483_255 or k141_1903_4

Inositol Metabolism
1. Methylmalonate-semialdehyde dehydrogenase (malonic semialdehyde) (MMSAD3), EC 1.2.1.18, 1.2.1.27
   CoA + Malonate semialdehyde + NAD+ => Acetyl-CoA + CO2 + NADH  (cytosol)
   Genes: k141_2025_53

Mannitol Metabolism
1. Mannitol dehydrogenase (fructose) (MNLDH2), EC 1.1.1.11, 1.1.1.67
   D-Mannitol + NAD+ => D-Fructose + H+ + NADH  (cytosol)
   Genes: k141_1531_20
2. Mannitol dehydrogenase (MNLDHr), EC 1.1.1.255
   D-Mannitol + NAD+ <=> H+ + D-Mannose + NADH  (cytosol)
   Genes: k141_1531_20

Cofactor biosynthesis: Folate biosynthesis
1. 5, 10 methylenetetrahydrofolate reductase NADPH (MTHFR3_1), EC 1.5.1.20
   2 H+ + 5,10-Methylenetetrahydrofolate + NADPH => 5-Methyltetrahydrofolate + NADP+  (cytosol)
   Genes: k141_2128_8 or k141_475_3

Nitrite metabolism
1. NAR_syn_2
   Reduced ferredoxin + 2 H+ + Nitrate => Oxidized ferredoxin + H2O + Nitrite  (cytosol)
   Genes: k141_254_25
2. NTRARz
   Nitrate + Reduced thioredoxin => H2O + Nitrite + Oxidized thioredoxin  (cytosol)
   Genes: k141_2263_2

Other
1. Ammomnium proton dissociation (NH3c)
   H+ + Ammonia <=> Ammonium  (cytosol)
   Genes: none (spontaneous)

NO3 transport
1. Nitrate transport, extracellular (NO3t)
   Nitrate [extracellular space] <=> Nitrate [cytosol]
   Genes: k141_1084_2 or k141_1531_32

Biomass and maintenance functions
1. Nucleoside-triphosphatase (ATP) (NTP1), EC 3.6.1.15, 3.6.1.3, 3.6.1.5, 3.6.1.8, 3.6.3.1, 3.6.3.10, 3.6.3.11, 3.6.3.12, 3.6.3.14, 3.6.3.15, 3.6.3.16, 3.6.3.17, 3.6.3.18, 3.6.3.19, 3.6.3.2, 3.6.3.20, 3.6.3.21, 3.6.3.22, 3.6.3.23, 3.6.3.24, 3.6.3.25, 3.6.3.26, 3.6.3.27, 3.6.3.28, 3.6.3.29, 3.6.3.3, 3.6.3.30, 3.6.3.31, 3.6.3.32, 3.6.3.33, 3.6.3.34, 3.6.3.35, 3.6.3.36, 3.6.3.37, 3.6.3.38, 3.6.3.39, 3.6.3.4, 3.6.3.40, 3.6.3.41, 3.6.3.42, 3.6.3.43, 3.6.3.44, 3.6.3.46, 3.6.3.47, 3.6.3.48, 3.6.3.49, 3.6.3.5, 3.6.3.50, 3.6.3.51, 3.6.3.52, 3.6.3.53, 3.6.3.54, 3.6.3.6, 3.6.3.7, 3.6.3.8, 3.6.3.9, 3.6.4.1, 3.6.4.10, 3.6.4.11, 3.6.4.12, 3.6.4.13, 3.6.4.2, 3.6.4.3, 3.6.4.4, 3.6.4.5, 3.6.4.6, 3.6.4.7, 3.6.4.8, 3.6.4.9
   ATP + H2O => ADP + H+ + Phosphate  (cytosol)
   Genes: k141_2128_153 or k141_2232_68
2. ATP maintenance requirement (ATPM), EC 3.6.1.15, 3.6.1.3, 3.6.1.5
   ATP + H2O => ADP + H+ + Phosphate  (cytosol)

Porphyrin and chlorophyll metabolism
1. PC2DHG
   Dihydrosirohydrochlorin + NADP+ => H+ + NADPH + Sirohydrochlorin  (cytosol)
   Genes: k141_560_184

Gluconeogenesis
1. Pyruvate dehydrogenase (lipoamide) (PDHa), EC 1.2.4.1
   H+ + Lipoamide + Pyruvate => S-Acetyldihydrolipoamide + CO2  (cytosol)
   Genes: k141_1585_138 or (k141_1585_138 and k141_2232_127) or (k141_1285_2 and k141_1585_138 and k141_2232_127)
2. Pyruvate dehydrogenase (dihydrolipoamide) reversible (PDHbr), EC 2.3.1.12, 2.3.1.168
   S-Acetyldihydrolipoamide + CoA <=> Acetyl-CoA + Dihydrolipoamide  (cytosol)
   Genes: k141_1585_139 or k141_2232_127

Pyruvate metabolism/TCA Reactions
1. Phosphoenolpyruvate carboxylase (PEPC)
   Bicarbonate + Phosphoenolpyruvate => Oxaloacetate + Phosphate  (cytosol)
   Genes: k141_90_128

Glyoxylate Biosynthesis
1. PHCHGS
   L 1 Pyrroline 3 hydroxy 5 carboxylate + H2O + H+ <=> L 4 Hydroxyglutamate semialdehyde  (cytosol)

Aromatic Compounds Degradation, Homogentisate pathway
1. L Phenylalanine tetrahydrobiopterinoxygen oxidoreductase  Tetrahydromonapterin (PHETHPTOX3)
   O2 + L-Phenylalanine + Tetrahydromonapterin => Dihydromonapterin + H2O + L-Tyrosine  (cytosol)

Phosphonate and phosphate metabolism
1. PHNO
   H2O + NAD+ + Phosphonate <=> 3 H+ + NADH + Phosphate  (cytosol)
   Genes: k141_2128_90 or k141_2128_91

CoA Biosynthesis
1. 4'-Phosphopantothenate:L-cysteine ligase (PPNCL3), EC 6.3.2.5
   D-4'-Phosphopantothenate + ATP + L-Cysteine => N-((R)-4-Phosphopantothenoyl)-L-cysteine + AMP + H+ + Diphosphate  (cytosol)
   Genes: k141_1654_19

Translation
1. Pseudouridylate synthase (PSUDS)
   Alpha-D-Ribose 5-phosphate + Uracil => H2O + Pseudouridine 5 phosphate  (cytosol)
   Genes: k141_1531_140 or k141_1900_2

Vitamin B6 metabolism
1. Pyridoxine oxidase (PYDXNO), EC 1.1.3.12, 1.4.3.5
   O2 + Pyridoxine => Hydrogen peroxide + Pyridoxal  (cytosol)
   Genes: k141_416_30
2. Pyridoxine:NADP+ 4-oxidoreductase (PYDXOR), EC 1.1.1.65
   H+ + NADPH + Pyridoxal => NADP+ + Pyridoxine  (cytosol)
   Genes: k141_1125_74 or k141_2317_3

Raffinose Metabolism
1. Raffinose hydrolyzing enzyme (RAFH), EC 3.2.1.26
   H2O + Raffinose => D-Fructose + Melibiose  (cytosol)
   Genes: k141_2025_125

siderophore biosynthesis
1. Salicylate synthase (SALSYN), EC 4.2.99.21
   Isochorismate => Pyruvate + Salicylate  (cytosol)
   Genes: k141_2288_361

superoxide radicals degradation
1. Superoxide dismutase (SPODMpp), EC 1.15.1.1
   2 H+ + 2 Superoxide anion => Hydrogen peroxide + O2  (periplasm)
   Genes: k141_2288_36

Glycogen and sucrose metabolism
1. Sucrose phosphate synthase (SPS), EC 2.4.1.14
   D-Fructose 6-phosphate + UDPglucose => H+ + Sucrose 6-phosphate + UDP  (cytosol)
   Genes: k141_584_5

FUM transport
1. Succinate:fumarate antiporter (SUCFUMt)
   Fumarate [extracellular space] + Succinate [cytosol] <=> Fumarate [cytosol] + Succinate [extracellular space]
   Genes: k141_2128_131

Sulfur Cysteine and methionine metabolism
1. Ferredoxin-sulfite reductase (SULR_syn), EC 1.8.7.1
   6 Reduced ferredoxin + 8 H+ + Sulfite => 6 Oxidized ferredoxin + 3 H2O + Hydrogen sulfide  (cytosol)
   Genes: k141_1483_238

Aminosugar metabolism
1. UDP-N-acetyl-D-glucosamine 2-epimerase (Hydrolysis) (UAG2EMA), EC 3.2.1.183, 5.1.3.14, 5.1.3.7
   H2O + UDP-N-acetyl-D-glucosamine <=> N-Acetyl-D-mannosamine + H+ + UDP  (cytosol)
   Genes: k141_1333_3 or k141_1527_62 or k141_223_1
2. UDP-N-acetylglucosamine 4-epimerase (UAG4Ei), EC 5.1.3.2, 5.1.3.7
   UDP-N-acetyl-D-glucosamine <=> UDP-N-acetyl-D-galactosamine  (cytosol)
   Genes: k141_1333_3 or k141_1428_21 or k141_296_48

UREA CYCLE
1. Urease (UREA), EC 3.5.1.5
   H2O + 2 H+ + Urea => CO2 + 2 Ammonium  (cytosol)
   Genes: k141_1483_276